One subsystem of AGORA2 Campylobacter jejuni subsp jejuni 53161, a genome-scale metabolic model of Campylobacter jejuni subsp jejuni 53161, version 2.01: 29 reactions and 22 genes.

1. 4-amino-4-deoxychorismate synthase, EC 2.6.1.85
   chorismate + L-glutamine → 4-amino-4-deoxychorismate + L-glutamate  (cytosol)
   Genes: 889220.3.1291_22.peg or 889220.3.1292_21.peg

2. 4-aminobenzoate synthase, EC 4.1.3.38
   4-amino-4-deoxychorismate → 4-Aminobenzoate + H+ + Pyruvate  (cytosol)
   Genes: 889220.3.1291_22.peg

3. dihydropteroate synthase, EC 2.5.1.15
   2-Amino-4-hydroxy-6-hydroxymethyl-7,8-dihydropteridine + 4-Aminobenzoate → Dihydropteroate + H2O  (cytosol)
   Genes: WP_002870074.1 or CJE14_RS01360

4. dihydrofolate synthase, EC 6.3.2.12
   ATP + Dihydropteroate + L-glutamate → ADP + 7,8-Dihydrofolate + H+ + phosphate  (cytosol)
   Genes: 889220.3.852_11_19.peg

5. dihydrofolate reductase, EC 1.5.1.3
   7,8-Dihydrofolate + NADP+ ⇌ Folate + NADPH  (cytosol)
   Genes: CJE14_RS01360

6. Dihydrofolate Reductase, EC 1.5.1.3
   7,8-Dihydrofolate + H+ + NADPH ⇌ NADP+ + 5,6,7,8-Tetrahydrofolate  (cytosol)
   Genes: 889220.3.1409_16.peg

7. 5-Formyltetrahydrofolate:L-glutamate N-formiminotransferase
   5-formyltetrahydrofolate(2-) + L-glutamate ⇌ H+ + N-Formyl-L-glutamate + 5,6,7,8-Tetrahydrofolate  (cytosol)
   Genes: WP_002859775.1 or CJE14_RS01695

8. TetrahydrofolateL-glutamate gamma-ligase (ADP-forming), EC 6.3.2.17
   ATP + L-glutamate + 5,6,7,8-Tetrahydrofolate → ADP + H+ + phosphate + Tetrahydrofolyl-[Glu](2)  (cytosol)
   Genes: 889220.3.852_11_19.peg

9. Glutamate formiminotransferase (EC 2.1.2.5) @ Glutamate formyltransferase
   5-Formiminotetrahydrofolate + L-glutamate ⇌ N-Formimidoyl-L-glutamate + H+ + 5,6,7,8-Tetrahydrofolate  (cytosol)
   Genes: CJE14_RS01695 or WP_002859775.1

10. Glycine Cleavage System, EC 2.1.2.10
   Glycine + NAD+ + 5,6,7,8-Tetrahydrofolate → CO2 + 5,10-Methylenetetrahydrofolate + NADH + Ammonium  (cytosol)
   Genes: WP_002851620.1 or CJE14_RS03730

11. methylenetetrahydrofolate reductase NADPH2, EC 1.5.1.20
   5-Methyltetrahydrofolate + NADP+ ⇌ 2 H+ + 5,10-Methylenetetrahydrofolate + NADPH  (cytosol)
   Genes: CJE14_RS07880

12. Methylenetetrahydrofolate Dehydrogenase (NADP), EC 1.5.1.5
   5,10-Methylenetetrahydrofolate + NADP+ ⇌ 5,10-Methenyltetrahydrofolate + NADPH  (cytosol)
   Genes: CJE14_RS01925 and CJE14_RS01925

13. aminomethyltransferase
   5-formyltetrahydrofolate(2-) + H+ ⇌ H2O + 5,10-Methenyltetrahydrofolate  (cytosol)
   Genes: CJE14_RS03730 or WP_002851620.1

14. Methenyltetrahydrofolate Cyclohydrolase, EC 3.5.4.9
   H2O + 5,10-Methenyltetrahydrofolate ⇌ 10-Formyltetrahydrofolate + H+  (cytosol)
   Genes: CJE14_RS01925 and CJE14_RS01925

15. Folylpolyglutamate Synthetase (10Fthf), EC 6.3.2.17
   10-Formyltetrahydrofolate + ATP + 4 L-glutamate → 10-formyltetrahydrofolate-[Glu](5) + ADP + 3 H2O + H+ + phosphate  (cytosol)
   Genes: CJE14_RS04065 and CJE14_RS04065

16. formyltetrahydrofolate deformylase, EC 3.5.1.10
   10-Formyltetrahydrofolate + H2O → Formate + H+ + 5,6,7,8-Tetrahydrofolate  (cytosol)
   Genes: CJE14_RS02285 or WP_002859821.1

17. Formate:dihydrofolate ligase (ADP-forming)
   ATP + 7,8-Dihydrofolate + Formate ⇌ 10-Formyldihydrofolate + ADP + phosphate  (cytosol)
   Genes: WP_002779268.1

18. rxn03005
   N2-Formyl-N1-(5-phospho-D-ribosyl)glycinamide + 2 H+ + 5,6,7,8-Tetrahydrofolate ⇌ N1-(5-Phospho-D-ribosyl)glycinamide + H2O + 5,10-Methenyltetrahydrofolate  (cytosol)
   Genes: CJE14_RS03730 or WP_002851620.1

19. dihydropteroate synthase, EC 2.5.1.15
   2-Amino-4-hydroxy-6-hydroxymethyl-7,8-dihydropteridine diphosphate + 4-Aminobenzoate → Dihydropteroate + Diphosphate  (cytosol)
   Genes: 889220.3.1409_16.peg

20. Meso-diaminopimelate D-dehydrogenase, EC 1.4.1.16
   meso-2,6-Diaminoheptanedioate + H2O + NADP+ ⇌ H+ + L-2-Amino-6-oxopimelate + NADPH + Ammonium  (cytosol)
   Genes: 889220.3.527.peg

21. Dihydroneopterin triphosphate pyrophosphatase, EC 3.6.1.-
   7,8-dihydroneopterin 3-triphosphate(4-) + H2O → Dihydroneopterin monophosphate + H+ + Diphosphate  (cytosol)

22. Dihydroneopterin monophosphate dephosphorylase, EC 3.6.1.-
   Dihydroneopterin monophosphate + H2O → Dihydroneopterin + phosphate  (cytosol)

23. dihydroneopterin aldolase, EC 4.1.2.25
   Dihydroneopterin → 2-Amino-4-hydroxy-6-hydroxymethyl-7,8-dihydropteridine + glycolaldehyde  (cytosol)
   Genes: 889220.3.570_7.peg

24. 2-amino-4-hydroxy-6-hydroxymethyldihydropteridine diphosphokinase, EC 2.7.6.3
   2-Amino-4-hydroxy-6-hydroxymethyl-7,8-dihydropteridine + ATP → 2-Amino-4-hydroxy-6-hydroxymethyl-7,8-dihydropteridine diphosphate + AMP + H+  (cytosol)
   Genes: 889220.3.688.peg

25. 5-Formethyltetrahydrofolate Cyclo-Ligase, EC 6.3.3.2
   5-formyltetrahydrofolate(2-) + ATP → ADP + 5,10-Methenyltetrahydrofolate + phosphate  (cytosol)
   Genes: CJE14_RS07850 or WP_002860439.1

26. GTP 7, 8-8, 9-Dihydrolase, EC 3.5.4.16
   GTP + H2O → Formamidopyrimidine nucleoside triphosphate  (cytosol)
   Genes: CJE14_RS03695

27. Formamidopyrimidine Nucleoside Triphosphate 7, 8-8, 9-Dihydrolase, EC 3.5.4.16
   Formamidopyrimidine nucleoside triphosphate + H2O → 2,5-Diaminopyrimidine nucleoside triphosphate + Formate + H+  (cytosol)
   Genes: CJE14_RS03695

28. GTP 7, 8-8, 9-Dihydrolase, EC 3.5.4.16
   2,5-Diaminopyrimidine nucleoside triphosphate → 2,5-Diamino-6-(5-triphosphoryl-3,4-trihydroxy-2-oxopentyl)- amino-4-oxopyrimidine  (cytosol)
   Genes: CJE14_RS03695

29. 2-Amino-4-Hydroxy-6- (Erythro-1, 2, 3-Trihydroxypropyl) Dihydropteridine Triphosphate 7, 8-8, 9-Dihydrolase, EC 3.5.4.16
   7,8-dihydroneopterin 3-triphosphate(4-) + H2O → 2,5-Diamino-6-(5-triphosphoryl-3,4-trihydroxy-2-oxopentyl)- amino-4-oxopyrimidine  (cytosol)
   Genes: CJE14_RS03695

Subsystem: Folate metabolism